SRR9220442.asm1 (Gibbons-Lab/2021_microbiome_course_data): Fatty Acid Degradation
Organism: an organism or community that the file does not name
4 reactions and 7 genes.
The model file names no subsystems; reactions are grouped by the subsystem or pathway that their identifiers have in BiGG, VMH, KEGG or MetaCyc, so a group may be only a fragment of its pathway.

1. Acyl-CoA dehydrogenase (hexanoyl-CoA) (ACOAD2), EC 1.3.1.44
   H+ + Trans-Hex-2-enoyl-CoA + NADH ⇌ Hexanoyl-CoA (n-C6:0CoA) + NAD+  (cytosol)
   MetaNetX MNXR95308

2. Fatty acid  CoA ligase  tetradecanoate (FACOAL140)
   ATP + CoA + Tetradecanoate (n-C14:0) → AMP + Diphosphate + Tetradecanoyl-CoA (n-C14:0CoA)  (cytosol)
   Genes: k141_10_1 or k141_14_98 or k141_17_290 or k141_17_352 or k141_17_473
   MetaNetX MNXR99145

3. 3 hydroxyacyl CoA dehydratase  3 hydroxybutanoyl CoA (HBCE)
   (S)-3-Hydroxybutanoyl-CoA ⇌ (R)-3-Hydroxybutyryl-CoA  (cytosol)
   Genes: k141_17_239

4. R hydroxy acyl CoA thioesterase  C40 (HBRCH)
   (R)-3-Hydroxybutyryl-CoA + H2O → (R)-3-Hydroxybutanoate + CoA + H+  (cytosol)
   Genes: k141_18_459

Genes: k141_10_1, k141_14_98, k141_17_290, k141_17_352, k141_17_473, k141_17_239, k141_18_459